One subsystem of Lactobacillus crispatus strain UMNLC19 (Tjmoutinho/Lactobacillus), a genome-scale metabolic model of Lactobacillus crispatus: 8 reactions and 7 genes.
The model file names no subsystems; reactions are grouped by the subsystem or pathway that their identifiers have in BiGG, VMH, KEGG or MetaCyc, so a group may be only a fragment of its pathway.

reaction | equation | compartment | EC | gene rule | PMID
Nicotinamide amidohydrolase | H2O + Nicotinamide → NH3 + Niacin | cytosol | 3.5.1.19, 3.5.1.4 | 47770__SBML_DOTSSBML_DOT__peg_._1850 | -
Nicotinate D-ribonucleotide:diphosphate phosphoribosyltransferase | PPi + Nicotinate ribonucleotide ⇌ PRPP + Niacin | cytosol | 2.4.2.11 | 47770__SBML_DOTSSBML_DOT__peg_._593 | -
Nicotinate-nucleotide:pyrophosphate phosphoribosyltransferase (carboxylating) | H+ + PRPP + Quinolinate → CO2 + PPi + Nicotinate ribonucleotide | cytosol | 2.4.2.19 | 47770__SBML_DOTSSBML_DOT__peg_._1515 | -
ATP:nicotinamide-nucleotide adenylyltransferase | ATP + Nicotinate ribonucleotide ⇌ PPi + Deamido-NAD | cytosol | 2.7.7.1, 2.7.7.18 | 47770__SBML_DOTSSBML_DOT__peg_._450 or 47770__SBML_DOTSSBML_DOT__peg_._450 | -
deamido-NAD+:ammonia ligase (AMP-forming) | ATP + NH3 + Deamido-NAD → NAD + PPi + AMP + 2 H+ | cytosol | 6.3.1.5, 6.3.5.1 | 47770__SBML_DOTSSBML_DOT__peg_._594 | -
ATP:N-ribosylnicotinamide 5'-phosphotransferase | ATP + N-Ribosylnicotinamide ⇌ ADP + H+ + Nicotinamide ribonucleotide | cytosol | 2.7.1.22 | 47770__SBML_DOTSSBML_DOT__peg_._1731 | -
ATP:nicotinamide-nucleotide adenylyltransferase | ATP + Nicotinamide ribonucleotide ⇌ NAD + PPi | cytosol | 2.7.7.1, 2.7.7.18 | 47770__SBML_DOTSSBML_DOT__peg_._450 | -
ATP:NAD+ 2'-phosphotransferase | ATP + NAD ⇌ NADP + ADP + H+ | cytosol | 2.7.1.23 | 47770__SBML_DOTSSBML_DOT__peg_._837 | -

Genes: 47770__SBML_DOTSSBML_DOT__peg_._1515, 47770__SBML_DOTSSBML_DOT__peg_._1850, 47770__SBML_DOTSSBML_DOT__peg_._450, 47770__SBML_DOTSSBML_DOT__peg_._593, 47770__SBML_DOTSSBML_DOT__peg_._1731, 47770__SBML_DOTSSBML_DOT__peg_._837, 47770__SBML_DOTSSBML_DOT__peg_._594

Subsystem: Nicotinate and nicotinamide metabolism